One subsystem of Model Exported from COBRA Toolbox (emilpaulitz/PCM), a genome-scale metabolic model of an organism or community that the file does not name: 45 reactions and 21 genes.

1. AGN dehydratase, EC 4.2.1.91
   H+, proton + Arogenate -> H2O, water + CO2, carbon dioxide + Phenylalanine  (chloroplast)
   Genes: ATYo_0_1G17220

2. prephenate hydro-lyase (decarboxylating; phenylpyruvate-forming) (reversible), EC 4.2.1.91
   H2O, water + Phenylpyruvate + CO2, carbon dioxide -> H+, proton + Prephenate  (chloroplast)
   Genes: ATYo_0_1G17220

3. AGN dehydratase, EC 4.2.1.91
   H+, proton + Arogenate -> H2O, water + CO2, carbon dioxide + Phenylalanine  (chloroplast)
   Genes: ATYo_0_2G26870

4. prephenate hydro-lyase (decarboxylating; phenylpyruvate-forming) (reversible), EC 4.2.1.91
   H2O, water + Phenylpyruvate + CO2, carbon dioxide -> H+, proton + Prephenate  (chloroplast)
   Genes: ATYo_0_2G26870

5. AGN dehydratase, EC 4.2.1.91
   H+, proton + Arogenate -> H2O, water + CO2, carbon dioxide + Phenylalanine  (chloroplast)
   Genes: ATYo_0_3G16960

6. prephenate hydro-lyase (decarboxylating; phenylpyruvate-forming) (reversible), EC 4.2.1.91
   H2O, water + Phenylpyruvate + CO2, carbon dioxide -> H+, proton + Prephenate  (chloroplast)
   Genes: ATYo_0_3G16960

7. AGN dehydratase, EC 4.2.1.91
   H+, proton + Arogenate -> H2O, water + CO2, carbon dioxide + Phenylalanine  (chloroplast)
   Genes: ATYo_0_5G29380

8. prephenate hydro-lyase (decarboxylating; phenylpyruvate-forming) (reversible), EC 4.2.1.91
   H2O, water + Phenylpyruvate + CO2, carbon dioxide -> H+, proton + Prephenate  (chloroplast)
   Genes: ATYo_0_5G29380

9. L-arogenate hydro-lyase (decarboxylating; L-phenylalanine-forming)
   H+, proton + Arogenate -> H2O, water + CO2, carbon dioxide + Phenylalanine  (chloroplast)
   Genes: ATYo_0_1G17220
   Note: Evidence and GPR from Uniprot or BRENDA

10. L-Phenylalanine:2-oxoglutarate aminotransferase, EC 2.6.1.1, 2.6.1.9
   alpha-Ketoglutarate, 2-Oxoglutarate + Phenylalanine -> Glutamate + Phenylpyruvate  (chloroplast)
   Genes: ATYo_0_2G21800

11. L-Phenylalanine:2-oxoglutarate aminotransferase (reversible), EC 2.6.1.1, 2.6.1.9
   Glutamate + Phenylpyruvate -> alpha-Ketoglutarate, 2-Oxoglutarate + Phenylalanine  (chloroplast)
   Genes: ATYo_0_2G21800

12. L-Phenylalanine:2-oxoglutarate aminotransferase, EC 2.6.1.1, 2.6.1.9
   alpha-Ketoglutarate, 2-Oxoglutarate + Phenylalanine -> Glutamate + Phenylpyruvate  (chloroplast)
   Genes: ATYo_0_4G39360

13. L-Phenylalanine:2-oxoglutarate aminotransferase (reversible), EC 2.6.1.1, 2.6.1.9
   Glutamate + Phenylpyruvate -> alpha-Ketoglutarate, 2-Oxoglutarate + Phenylalanine  (chloroplast)
   Genes: ATYo_0_4G39360

14. L-arogenate:2-oxoglutarate aminotransferase, EC 2.6.1.79
   alpha-Ketoglutarate, 2-Oxoglutarate + Arogenate -> Glutamate + Prephenate  (chloroplast)
   Genes: ATYo_0_2G21800

15. L-arogenate:2-oxoglutarate aminotransferase (reversible), EC 2.6.1.79
   Glutamate + Prephenate -> alpha-Ketoglutarate, 2-Oxoglutarate + Arogenate  (chloroplast)
   Genes: ATYo_0_2G21800

16. L-arogenate hydro-lyase (decarboxylating; L-phenylalanine-forming)
   H+, proton + Arogenate -> H2O, water + CO2, carbon dioxide + Phenylalanine  (chloroplast)
   Genes: ATYo_0_2G26870
   Note: Evidence and GPR from Uniprot or BRENDA

17. L-arogenate hydro-lyase (decarboxylating; L-phenylalanine-forming)
   H+, proton + Arogenate -> H2O, water + CO2, carbon dioxide + Phenylalanine  (chloroplast)
   Genes: ATYo_0_3G16960
   Note: Evidence and GPR from Uniprot or BRENDA

18. L-arogenate:NADP+ oxidoreductase, EC 1.3.1.78
   NADP+ + Arogenate -> NADPH + L-Tyrosine + CO2, carbon dioxide  (chloroplast)
   Genes: ATYo_0_1G24740

19. L-arogenate:2-oxoglutarate aminotransferase
   Oxaloacetate + Arogenate -> Aspartate + Prephenate  (chloroplast)
   Genes: ATYo_0_2G21800
   Note: Imported from aragem model, gpr from Uniprot

20. L-arogenate:2-oxoglutarate aminotransferase (reversible)
   Aspartate + Prephenate -> Oxaloacetate + Arogenate  (chloroplast)
   Genes: ATYo_0_2G21800
   Note: Imported from aragem model, gpr from Uniprot

21. prephenate hydro-lyase (decarboxylating; phenylpyruvate-forming), EC 4.2.1.91
   H+, proton + Prephenate -> H2O, water + Phenylpyruvate + CO2, carbon dioxide  (chloroplast)
   Genes: ATYo_0_1G17220

22. prephenate hydro-lyase (decarboxylating; phenylpyruvate-forming), EC 4.2.1.91
   H+, proton + Prephenate -> H2O, water + Phenylpyruvate + CO2, carbon dioxide  (chloroplast)
   Genes: ATYo_0_2G26870

23. prephenate hydro-lyase (decarboxylating; phenylpyruvate-forming), EC 4.2.1.91
   H+, proton + Prephenate -> H2O, water + Phenylpyruvate + CO2, carbon dioxide  (chloroplast)
   Genes: ATYo_0_3G16960

24. prephenate hydro-lyase (decarboxylating; phenylpyruvate-forming), EC 4.2.1.91
   H+, proton + Prephenate -> H2O, water + Phenylpyruvate + CO2, carbon dioxide  (chloroplast)
   Genes: ATYo_0_5G29380

25. Chorismate pyruvatemutase (reversible), EC 5.4.99.5
   Prephenate -> Chorismate  (chloroplast)
   Genes: ATYo_0_3G37990

26. Chorismate pyruvate-lyase (amino-accepting), EC 4.1.3.27
   Glutamine + Chorismate -> Pyruvate + Glutamate + H+, proton + Anthranilate  (chloroplast)
   Genes: ATYo_0_2G28560 and At1g24807 and At3g55870 and At5g57890
   Note: GPR curated from Uniprot stating that this enzyme is aheterotetramer, and a phylogenetic tree from an MSA of allgenes from KEGG associated to this reaction to find out whichof the genes not manually curated in Uniprot is an isoform ofwhich manually curated subunit.

27. (1S,2R)-1-C-(indol-3-yl)glycerol 3-phosphate D-glyceraldehyde-3-phosphate-lyase (reversible), EC 4.2.1.20
   2 H+, proton + Glyceraldehyde 3-phosphate + Indole -> Indoleglycerol phosphate  (chloroplast)
   Genes: ATYo_0_3G49710 and ATYo_0_4G34480

28. (1S,2R)-1-C-(indol-3-yl)glycerol 3-phosphate D-glyceraldehyde-3-phosphate-lyase, EC 4.2.1.20
   Indoleglycerol phosphate -> 2 H+, proton + Glyceraldehyde 3-phosphate + Indole  (chloroplast)
   Genes: ATYo_0_3G49710 and ATYo_0_4G34480

29. (1S,2R)-1-C-(indol-3-yl)glycerol 3-phosphate D-glyceraldehyde-3-phosphate-lyase (reversible), EC 4.2.1.20
   2 H+, proton + Glyceraldehyde 3-phosphate + Indole -> Indoleglycerol phosphate  (chloroplast)
   Genes: ATYo_0_3G49710 and ATYo_0_5G53600

30. (1S,2R)-1-C-(indol-3-yl)glycerol 3-phosphate D-glyceraldehyde-3-phosphate-lyase, EC 4.2.1.20
   Indoleglycerol phosphate -> 2 H+, proton + Glyceraldehyde 3-phosphate + Indole  (chloroplast)
   Genes: ATYo_0_3G49710 and ATYo_0_5G53600

31. N-(5-Phospho-beta-D-ribosyl)anthranilate ketol-isomerase, EC 5.3.1.24
   3 H+, proton + N-(5-Phospho-D-ribosyl)anthranilate -> 1-(2-Carboxyphenylamino)-1-deoxy-D-ribulose 5-phosphate  (chloroplast)
   Genes: ATYo_0_1G36490

32. 1-(2-Carboxyphenylamino)-1-deoxy-D-ribulose-5-phosphate carboxy-lyase(cyclizing), EC 4.1.1.48
   1-(2-Carboxyphenylamino)-1-deoxy-D-ribulose 5-phosphate -> H2O, water + Indoleglycerol phosphate + CO2, carbon dioxide  (chloroplast)

33. L-serine hydro-lyase [adding 1-C-(indol-3-yl)glycerol 3-phosphate; L-tryptophan and glyceraldehyde-3-phosphate-forming], EC 4.2.1.20
   Indoleglycerol phosphate + Serine -> H2O, water + L-Tryptophan + 2 H+, proton + Glyceraldehyde 3-phosphate  (chloroplast)
   Genes: ATYo_0_3G49710 and ATYo_0_4G34480

34. N-(5-Phospho-beta-D-ribosyl)anthranilate ketol-isomerase, EC 5.3.1.24
   3 H+, proton + N-(5-Phospho-D-ribosyl)anthranilate -> 1-(2-Carboxyphenylamino)-1-deoxy-D-ribulose 5-phosphate  (chloroplast)
   Genes: ATYo_0_5G14290

35. L-serine hydro-lyase [adding 1-C-(indol-3-yl)glycerol 3-phosphate; L-tryptophan and glyceraldehyde-3-phosphate-forming], EC 4.2.1.20
   Indoleglycerol phosphate + Serine -> H2O, water + L-Tryptophan + 2 H+, proton + Glyceraldehyde 3-phosphate  (chloroplast)
   Genes: ATYo_0_3G49710 and ATYo_0_5G53600

36. L-serine hydro-lyase (adding indole; L-tryptophan-forming), EC 4.2.1.20
   Indole + Serine -> H2O, water + L-Tryptophan  (chloroplast)
   Genes: ATYo_0_3G49710 and ATYo_0_4G34480

37. L-serine hydro-lyase (adding indole; L-tryptophan-forming), EC 4.2.1.20
   Indole + Serine -> H2O, water + L-Tryptophan  (chloroplast)
   Genes: ATYo_0_3G49710 and ATYo_0_5G53600

38. N-(5-Phospho-D-ribosyl)anthranilate:pyrophosphate phosphoribosyl-transferase (reversible), EC 2.4.2.18
   Anthranilate + 5-Phosphoribosyl 1-pyrophosphate -> Diphosphate, Pyrophosphate + N-(5-Phospho-D-ribosyl)anthranilate  (chloroplast)
   Genes: ATYo_0_5G25590

39. N-(5-Phospho-D-ribosyl)anthranilate:pyrophosphate phosphoribosyl-transferase, EC 2.4.2.18
   Diphosphate, Pyrophosphate + N-(5-Phospho-D-ribosyl)anthranilate -> Anthranilate + 5-Phosphoribosyl 1-pyrophosphate  (chloroplast)
   Genes: ATYo_0_5G25590

40. Chorismate pyruvate-lyase (amino-accepting), EC 4.1.3.27
   Glutamine + Chorismate -> Pyruvate + Glutamate + H+, proton + Anthranilate  (chloroplast)
   Genes: ATYo_0_2G28560 and At1g24909 and At3g55870 and At5g57890
   Note: GPR curated from Uniprot stating that this enzyme is aheterotetramer, and a phylogenetic tree from an MSA of allgenes from KEGG associated to this reaction to find out whichof the genes not manually curated in Uniprot is an isoform ofwhich manually curated subunit.

41. Chorismate pyruvate-lyase (amino-accepting), EC 4.1.3.27
   Glutamine + Chorismate -> Pyruvate + Glutamate + H+, proton + Anthranilate  (chloroplast)
   Genes: ATYo_0_2G28560 and At1g25220 and At3g55870 and At5g57890
   Note: GPR curated from Uniprot stating that this enzyme is aheterotetramer, and a phylogenetic tree from an MSA of allgenes from KEGG associated to this reaction to find out whichof the genes not manually curated in Uniprot is an isoform ofwhich manually curated subunit.

42. Chorismate pyruvate-lyase (amino-accepting), EC 4.1.3.27
   Glutamine + Chorismate -> Pyruvate + Glutamate + H+, proton + Anthranilate  (chloroplast)
   Genes: ATYo_0_2G28560 and At1g24807 and At5g05730 and At5g57890
   Note: GPR curated from Uniprot stating that this enzyme is aheterotetramer, and a phylogenetic tree from an MSA of allgenes from KEGG associated to this reaction to find out whichof the genes not manually curated in Uniprot is an isoform ofwhich manually curated subunit.

43. Chorismate pyruvate-lyase (amino-accepting), EC 4.1.3.27
   Glutamine + Chorismate -> Pyruvate + Glutamate + H+, proton + Anthranilate  (chloroplast)
   Genes: ATYo_0_2G28560 and At1g24909 and At5g05730 and At5g57890
   Note: GPR curated from Uniprot stating that this enzyme is aheterotetramer, and a phylogenetic tree from an MSA of allgenes from KEGG associated to this reaction to find out whichof the genes not manually curated in Uniprot is an isoform ofwhich manually curated subunit.

44. Chorismate pyruvate-lyase (amino-accepting), EC 4.1.3.27
   Glutamine + Chorismate -> Pyruvate + Glutamate + H+, proton + Anthranilate  (chloroplast)
   Genes: ATYo_0_2G28560 and At1g25220 and At5g05730 and At5g57890
   Note: GPR curated from Uniprot stating that this enzyme is aheterotetramer, and a phylogenetic tree from an MSA of allgenes from KEGG associated to this reaction to find out whichof the genes not manually curated in Uniprot is an isoform ofwhich manually curated subunit.

45. Chorismate pyruvatemutase, EC 5.4.99.5
   Chorismate -> Prephenate  (chloroplast)
   Genes: ATYo_0_3G37990

Subsystem: Phenylalanine, tyrosine and tryptophan biosynthesis